Pathway: Biosynthesis of amino acids - Leptospira kobayashii
KEGG pathway lkb01230
Organism: Leptospira kobayashii (Prokaryotes > Bacteria > Spirochaetota > Leptospira)
Projected from a reference pathway through KEGG orthologs, so not all of it need apply to this organism.
Class: Pathway map

This map presents a modular architecture of the biosynthesis pathways of twenty amino acids, which may be viewed as consisting of the core part and its extensions. The core part is the KEGG module for conversion of three-carbon compounds from glyceraldehyde-3P to pyruvate, together with the pathways around serine and glycine. This KEGG module is the most conserved one in the KEGG MODULE database and is found in almost all the completely sequenced genomes. The extensions are the pathways containing the reaction modules RM001, RM033, RM032, and RM002 for biosynthesis of branched-chain amino acids (left) and basic amino acids (bottom), and the pathways for biosynthesis of histidine and aromatic amino acids (top right). It is interesting to note that the so-called essential amino acids that cannot be synthesized in human and other organisms generally appear in these extensions. Furthermore, the bottom extension of basic amino acids appears to be most divergent containing multiple pathways for lysine biosynthesis and multiple gene sets for arginine biosynthesis.

[Valine/isoleucine biosynthesis, pyruvate => valine / 2-oxobutanoate => isoleucine (module M00019, complete in this genome)]
Step 1: Pyruvate => (S)-2-Acetolactate. (S)-2-Acetolactate + CO2 <=> 2 Pyruvate (R00226, EC 2.2.1.6). Catalysed by acetolactate synthase I/II/III large subunit: ilvB_1 (LPTSP3_g24240), ilvB_2 (LPTSP3_g27600); acetolactate synthase I/III small subunit: ilvH (LPTSP3_g24230).
Step 2: (S)-2-Acetolactate <=> 3-Hydroxy-3-methyl-2-oxobutanoic acid (R05071, EC 1.1.1.86). Catalysed by ketol-acid reductoisomerase: ilvC (LPTSP3_g28670).
Step 3: 3-Hydroxy-3-methyl-2-oxobutanoic acid => (R)-2,3-Dihydroxy-3-methylbutanoate. (R)-2,3-Dihydroxy-3-methylbutanoate + NADP+ <=> 3-Hydroxy-3-methyl-2-oxobutanoic acid + NADPH + H+ (R04440, EC 1.1.1.86). Catalysed by ketol-acid reductoisomerase: ilvC.
Alternative to steps 2-3: (S)-2-Acetolactate => (R)-2,3-Dihydroxy-3-methylbutanoate. (R)-2,3-Dihydroxy-3-methylbutanoate + NADP+ <=> (S)-2-Acetolactate + NADPH + H+ (R04439, EC 1.1.1.86). Catalysed by ketol-acid reductoisomerase: ilvC.
Step 4: (R)-2,3-Dihydroxy-3-methylbutanoate => 3-Methyl-2-oxobutanoic acid. (R)-2,3-Dihydroxy-3-methylbutanoate <=> 3-Methyl-2-oxobutanoic acid + H2O (R04441, EC 4.2.1.9). Catalysed by dihydroxy-acid dehydratase: ilvD-2 (LPTSP3_g01420), ilvD (LPTSP3_g08780).
Step 5: 3-Methyl-2-oxobutanoic acid <=> L-Valine. L-Valine + 2-Oxoglutarate <=> 3-Methyl-2-oxobutanoic acid + L-Glutamate (R01214, EC 2.6.1.42). Catalysed by branched-chain amino acid aminotransferase: ilvE (LPTSP3_g36080).
Step 6: New starting compound: 2-Oxobutanoate => (S)-2-Aceto-2-hydroxybutanoate. Pyruvate + 2-Oxobutanoate <=> (S)-2-Aceto-2-hydroxybutanoate + CO2 (R08648, EC 2.2.1.6). Catalysed by acetolactate synthase I/II/III large subunit: ilvB_1, ilvB_2; acetolactate synthase I/III small subunit: ilvH.
Step 7: (S)-2-Aceto-2-hydroxybutanoate <=> (R)-3-Hydroxy-3-methyl-2-oxopentanoate (R05069, EC 1.1.1.86). Catalysed by ketol-acid reductoisomerase: ilvC.
Step 8: (R)-3-Hydroxy-3-methyl-2-oxopentanoate => (R)-2,3-Dihydroxy-3-methylpentanoate. (R)-2,3-Dihydroxy-3-methylpentanoate + NADP+ <=> (R)-3-Hydroxy-3-methyl-2-oxopentanoate + NADPH + H+ (R05068, EC 1.1.1.86). Catalysed by ketol-acid reductoisomerase: ilvC.
Step 9: (R)-2,3-Dihydroxy-3-methylpentanoate => (S)-3-Methyl-2-oxopentanoic acid. (R)-2,3-Dihydroxy-3-methylpentanoate <=> (S)-3-Methyl-2-oxopentanoic acid + H2O (R05070, EC 4.2.1.9). Catalysed by dihydroxy-acid dehydratase: ilvD-2, ilvD.
Step 10: (S)-3-Methyl-2-oxopentanoic acid <=> L-Isoleucine. L-Isoleucine + 2-Oxoglutarate <=> (S)-3-Methyl-2-oxopentanoic acid + L-Glutamate (R02199, EC 2.6.1.42). Catalysed by branched-chain amino acid aminotransferase: ilvE.

[Lysine biosynthesis, DAP aminotransferase pathway, aspartate => lysine (module M00527, complete in this genome)]
Step 1: L-Aspartate => 4-Phospho-L-aspartate. ATP + L-Aspartate <=> ADP + 4-Phospho-L-aspartate (R00480, EC 2.7.2.4). Catalysed by aspartate kinase: lysC (LPTSP3_g01540).
Step 2: 4-Phospho-L-aspartate => L-Aspartate 4-semialdehyde. L-Aspartate 4-semialdehyde + Orthophosphate + NADP+ <=> 4-Phospho-L-aspartate + NADPH + H+ (R02291, EC 1.2.1.11). Catalysed by aspartate-semialdehyde dehydrogenase: asd (LPTSP3_g36580).
Step 3: L-Aspartate 4-semialdehyde => (2S,4S)-4-Hydroxy-2,3,4,5-tetrahydrodipicolinate. L-Aspartate 4-semialdehyde + Pyruvate <=> (2S,4S)-4-Hydroxy-2,3,4,5-tetrahydrodipicolinate + H2O (R10147, EC 4.3.3.7). Catalysed by 4-hydroxy-tetrahydrodipicolinate synthase: dapA (LPTSP3_g28330).
Step 4: (2S,4S)-4-Hydroxy-2,3,4,5-tetrahydrodipicolinate => 2,3,4,5-Tetrahydrodipicolinate. 2,3,4,5-Tetrahydrodipicolinate + NAD+ + H2O <=> (2S,4S)-4-Hydroxy-2,3,4,5-tetrahydrodipicolinate + NADH + H+ (R04198, EC 1.17.1.8). Catalysed by 4-hydroxy-tetrahydrodipicolinate reductase: dapB (LPTSP3_g28320). Alternatively: 2,3,4,5-Tetrahydrodipicolinate + NADP+ + H2O <=> (2S,4S)-4-Hydroxy-2,3,4,5-tetrahydrodipicolinate + NADPH + H+ (R04199, EC 1.17.1.8). Catalysed by 4-hydroxy-tetrahydrodipicolinate reductase: dapB.
Step 5: 2,3,4,5-Tetrahydrodipicolinate => LL-2,6-Diaminoheptanedioate. LL-2,6-Diaminoheptanedioate + 2-Oxoglutarate <=> 2,3,4,5-Tetrahydrodipicolinate + L-Glutamate + H2O (R07613, EC 2.6.1.83). Catalysed by LL-diaminopimelate aminotransferase: dapL (LPTSP3_g10130).
Step 6: LL-2,6-Diaminoheptanedioate <=> meso-2,6-Diaminoheptanedioate (R02735, EC 5.1.1.7). Catalysed by diaminopimelate epimerase: dapF (LPTSP3_g29700).
Step 7: meso-2,6-Diaminoheptanedioate => L-Lysine. meso-2,6-Diaminoheptanedioate <=> L-Lysine + CO2 (R00451, EC 4.1.1.20). Catalysed by diaminopimelate decarboxylase: lysA (LPTSP3_g13860), lysA1 (LPTSP3_g34890).

[Tryptophan biosynthesis, chorismate => tryptophan (module M00023, complete in this genome)]
Step 1: Chorismate => Anthranilate. Chorismate + Ammonia <=> Anthranilate + Pyruvate + H2O (R00985, EC 4.1.3.27). Catalysed by anthranilate synthase component I: LPTSP3_g00280; anthranilate synthase component II: pabA_1 (LPTSP3_g00290), pabA_2 (LPTSP3_g00500). Alternatively: Chorismate + L-Glutamine <=> Anthranilate + Pyruvate + L-Glutamate (R00986, EC 4.1.3.27). Catalysed by anthranilate synthase component I: LPTSP3_g00280; anthranilate synthase component II: pabA_1, pabA_2.
Step 2: Anthranilate => N-(5-Phospho-D-ribosyl)anthranilate. N-(5-Phospho-D-ribosyl)anthranilate + Diphosphate <=> Anthranilate + 5-Phospho-alpha-D-ribose 1-diphosphate (R01073, EC 2.4.2.18). Catalysed by anthranilate phosphoribosyltransferase: trpD (LPTSP3_g13460).
Step 3: N-(5-Phospho-D-ribosyl)anthranilate <=> 1-(2-Carboxyphenylamino)-1-deoxy-D-ribulose 5-phosphate (R03509, EC 5.3.1.24). Catalysed by phosphoribosylanthranilate isomerase: trpF (LPTSP3_g27210).
Step 4: 1-(2-Carboxyphenylamino)-1-deoxy-D-ribulose 5-phosphate => Indoleglycerol phosphate. 1-(2-Carboxyphenylamino)-1-deoxy-D-ribulose 5-phosphate <=> Indoleglycerol phosphate + CO2 + H2O (R03508, EC 4.1.1.48). Catalysed by indole-3-glycerol phosphate synthase: trpC (LPTSP3_g11560).
Step 5: Indoleglycerol phosphate => L-Tryptophan. L-Serine + Indoleglycerol phosphate <=> L-Tryptophan + D-Glyceraldehyde 3-phosphate + H2O (R02722, EC 4.2.1.20). Catalysed by tryptophan synthase alpha chain: trpA (LPTSP3_g07940); tryptophan synthase beta chain: trpB (LPTSP3_g07930).

[Glycolysis, core module involving three-carbon compounds (module M00002, complete in this genome)]
Step 1: Glycerone phosphate <=> D-Glyceraldehyde 3-phosphate. D-Glyceraldehyde 3-phosphate <=> Glycerone phosphate (R01015, EC 5.3.1.1). Catalysed by triosephosphate isomerase (TIM): tpiA (LPTSP3_g22260).
Step 2: D-Glyceraldehyde 3-phosphate <=> 3-Phospho-D-glyceroyl phosphate. D-Glyceraldehyde 3-phosphate + Orthophosphate + NAD+ <=> 3-Phospho-D-glyceroyl phosphate + NADH + H+ (R01061, EC 1.2.1.12). Catalysed by glyceraldehyde 3-phosphate dehydrogenase (phosphorylating): gapA (LPTSP3_g22240).
Step 3: 3-Phospho-D-glyceroyl phosphate <=> 3-Phospho-D-glycerate. ATP + 3-Phospho-D-glycerate <=> ADP + 3-Phospho-D-glyceroyl phosphate (R01512, EC 2.7.2.3). Catalysed by phosphoglycerate kinase: pgk (LPTSP3_g22250).
Step 4: 3-Phospho-D-glycerate <=> 2-Phospho-D-glycerate. 2-Phospho-D-glycerate <=> 3-Phospho-D-glycerate (R01518, EC 5.4.2.12). Catalysed by 2,3-bisphosphoglycerate-independent phosphoglycerate mutase: gpmI (LPTSP3_g30610).
Step 5: 2-Phospho-D-glycerate <=> Phosphoenolpyruvate. 2-Phospho-D-glycerate <=> Phosphoenolpyruvate + H2O (R00658, EC 4.2.1.11). Catalysed by enolase 1/2/3: eno (LPTSP3_g18130).
Step 6: Phosphoenolpyruvate => Pyruvate. ATP + Pyruvate <=> ADP + Phosphoenolpyruvate (R00200, EC 2.7.1.40). Catalysed by pyruvate kinase: pykF_1 (LPTSP3_g27950), pykF_2 (LPTSP3_g36560).

[Threonine biosynthesis, aspartate => homoserine => threonine (module M00018, complete in this genome)]
Step 1: L-Aspartate => 4-Phospho-L-aspartate. Reaction R00480 (lysC), as in step 1 of module M00527.
Step 2: 4-Phospho-L-aspartate => L-Aspartate 4-semialdehyde. Reaction R02291 (asd), as in step 2 of module M00527.
Step 3: L-Aspartate 4-semialdehyde => L-Homoserine. L-Homoserine + NAD+ <=> L-Aspartate 4-semialdehyde + NADH + H+ (R01773, EC 1.1.1.3). Catalysed by homoserine dehydrogenase: thrA (LPTSP3_g00560). Alternatively: L-Homoserine + NADP+ <=> L-Aspartate 4-semialdehyde + NADPH + H+ (R01775, EC 1.1.1.3). Catalysed by homoserine dehydrogenase: thrA.
Step 4: L-Homoserine => O-Phospho-L-homoserine. ATP + L-Homoserine <=> ADP + O-Phospho-L-homoserine (R01771, EC 2.7.1.39). Catalysed by homoserine kinase: thrB (LPTSP3_g10950).
Step 5: O-Phospho-L-homoserine => L-Threonine. O-Phospho-L-homoserine + H2O <=> L-Threonine + Orthophosphate (R01466, EC 4.2.3.1). Catalysed by threonine synthase: thrC (LPTSP3_g02100).

[Ornithine biosynthesis, glutamate => ornithine (module M00028, complete in this genome)]
Step 1: L-Glutamate => N-Acetyl-L-glutamate. Acetyl-CoA + L-Glutamate <=> CoA + N-Acetyl-L-glutamate (R00259, EC 2.3.1.1). Catalysed by glutamate N-acetyltransferase / amino-acid N-acetyltransferase: argJ (LPTSP3_g33740).
Step 2: N-Acetyl-L-glutamate => N-Acetyl-L-glutamate 5-phosphate. ATP + N-Acetyl-L-glutamate <=> ADP + N-Acetyl-L-glutamate 5-phosphate (R02649, EC 2.7.2.8). Catalysed by acetylglutamate kinase: LPTSP3_g17200, argB (LPTSP3_g38310).
Step 3: N-Acetyl-L-glutamate 5-phosphate => N-Acetyl-L-glutamate 5-semialdehyde. N-Acetyl-L-glutamate 5-semialdehyde + Orthophosphate + NADP+ <=> N-Acetyl-L-glutamate 5-phosphate + NADPH + H+ (R03443, EC 1.2.1.38). Catalysed by N-acetyl-gamma-glutamyl-phosphate reductase: argC (LPTSP3_g14390).
Step 4: N-Acetyl-L-glutamate 5-semialdehyde => N-Acetylornithine. N-Acetylornithine + 2-Oxoglutarate <=> N-Acetyl-L-glutamate 5-semialdehyde + L-Glutamate (R02283, EC 2.6.1.11). Catalysed by acetylornithine/N-succinyldiaminopimelate aminotransferase: argD (LPTSP3_g23770).
Step 5: N-Acetylornithine => L-Ornithine. N-Acetylornithine + L-Glutamate <=> L-Ornithine + N-Acetyl-L-glutamate (R02282, EC 2.3.1.35). Catalysed by glutamate N-acetyltransferase / amino-acid N-acetyltransferase: argJ.

[Pentose phosphate pathway, non-oxidative phase, fructose-6P => ribose-5P (module M00007, complete in this genome)]
Step 1: D-Fructose 6-phosphate + D-Glyceraldehyde 3-phosphate <=> D-Erythrose 4-phosphate + D-Xylulose 5-phosphate (R01067, EC 2.2.1.1). Catalysed by transketolase: LPTSP3_g05020, LPTSP3_g21000, LPTSP3_g21010, LPTSP3_g29320.
Step 2: D-Erythrose 4-phosphate + D-Fructose 6-phosphate <=> Sedoheptulose 7-phosphate + D-Glyceraldehyde 3-phosphate. Sedoheptulose 7-phosphate + D-Glyceraldehyde 3-phosphate <=> D-Erythrose 4-phosphate + D-Fructose 6-phosphate (R08575, EC 2.2.1.2). Catalysed by transaldolase: tal (LPTSP3_g14160).
Step 3: Sedoheptulose 7-phosphate + D-Glyceraldehyde 3-phosphate <=> D-Ribose 5-phosphate + D-Xylulose 5-phosphate (R01641, EC 2.2.1.1). Catalysed by transketolase: LPTSP3_g05020, LPTSP3_g21000, LPTSP3_g21010, LPTSP3_g29320.
Step 4: D-Xylulose 5-phosphate <=> D-Ribulose 5-phosphate. D-Ribulose 5-phosphate <=> D-Xylulose 5-phosphate (R01529, EC 5.1.3.1). Catalysed by ribulose-phosphate 3-epimerase: rpe (LPTSP3_g18540).
Step 5: D-Ribulose 5-phosphate <=> D-Ribose 5-phosphate. D-Ribose 5-phosphate <=> D-Ribulose 5-phosphate (R01056, EC 5.3.1.6). Catalysed by ribose 5-phosphate isomerase B: rpiB (LPTSP3_g24320).

[Isoleucine biosynthesis, pyruvate => 2-oxobutanoate (module M00535, complete in this genome)]
Step 1: Pyruvate => (R)-2-Methylmalate. Acetyl-CoA + Pyruvate + H2O <=> (R)-2-Methylmalate + CoA (R07399, EC 2.3.3.21). Catalysed by (R)-citramalate synthase: leuA_2 (LPTSP3_g12310).
Step 2: (R)-2-Methylmalate => 2-Methylmaleate. (R)-2-Methylmalate <=> 2-Methylmaleate + H2O (R03896, EC 4.2.1.35). Catalysed by 3-isopropylmalate/(R)-2-methylmalate dehydratase large subunit: leuC_1 (LPTSP3_g16240), leuC_2 (LPTSP3_g18920); 3-isopropylmalate/(R)-2-methylmalate dehydratase small subunit: leuD_1 (LPTSP3_g16230), leuD_2 (LPTSP3_g18910).
Step 3: 2-Methylmaleate => D-erythro-3-Methylmalate. 2-Methylmaleate + H2O <=> D-erythro-3-Methylmalate (R03898, EC 4.2.1.35). Catalysed by 3-isopropylmalate/(R)-2-methylmalate dehydratase large subunit: leuC_1, leuC_2; 3-isopropylmalate/(R)-2-methylmalate dehydratase small subunit: leuD_1, leuD_2.
Step 4: D-erythro-3-Methylmalate => 2-Oxobutanoate. 2-Oxobutanoate + CO2 + NADH + H+ <=> D-erythro-3-Methylmalate + NAD+ (R00994, EC 1.1.1.85). Catalysed by 3-isopropylmalate dehydrogenase: leuB (LPTSP3_g23780).

[Serine biosynthesis, glycerate-3P => serine (module M00020, complete in this genome)]
Step 1: 3-Phospho-D-glycerate <=> 3-Phosphonooxypyruvate. 3-Phospho-D-glycerate + NAD+ <=> 3-Phosphonooxypyruvate + NADH + H+ (R01513, EC 1.1.1.95). Catalysed by D-3-phosphoglycerate dehydrogenase / 2-oxoglutarate reductase: serA_1 (LPTSP3_g19770), serA_2 (LPTSP3_g20840).
Step 2: 3-Phosphonooxypyruvate <=> O-Phospho-L-serine. O-Phospho-L-serine + 2-Oxoglutarate <=> 3-Phosphonooxypyruvate + L-Glutamate (R04173, EC 2.6.1.52). Catalysed by phosphoserine aminotransferase: serC (LPTSP3_g24300).
Step 3: O-Phospho-L-serine => L-Serine. O-Phospho-L-serine + H2O <=> L-Serine + Orthophosphate (R00582, EC 3.1.3.3). Catalysed by phosphoserine phosphatase: serB (LPTSP3_g27230).

[Citrate cycle, first carbon oxidation, oxaloacetate => 2-oxoglutarate (module M00010, complete in this genome)]
Step 1: Oxaloacetate + Acetyl-CoA => Citrate. Citrate + CoA <=> Acetyl-CoA + H2O + Oxaloacetate (R00351, EC 2.3.3.1). Catalysed by citrate synthase: gltA_1 (LPTSP3_g10280), gltA_2 (LPTSP3_g28820).
Step 2: Citrate => Isocitrate. Citrate <=> cis-Aconitate + H2O (R01325, EC 4.2.1.3). Catalysed by aconitate hydratase: acn (LPTSP3_g36390). Then: Isocitrate <=> cis-Aconitate + H2O (R01900, EC 4.2.1.3). Catalysed by aconitate hydratase: acn. Alternatively: Citrate <=> Isocitrate (R01324, EC 4.2.1.3). Catalysed by aconitate hydratase: acn.
Step 3: Isocitrate => 2-Oxoglutarate. Isocitrate + NADP+ <=> Oxalosuccinate + NADPH + H+ (R01899, EC 1.1.1.42). Catalysed by isocitrate dehydrogenase: icd (LPTSP3_g05660). Then: Oxalosuccinate <=> 2-Oxoglutarate + CO2 (R00268, EC 1.1.1.42). Catalysed by isocitrate dehydrogenase: icd. Alternatively: Isocitrate + NADP+ <=> 2-Oxoglutarate + CO2 + NADPH + H+ (R00267, EC 1.1.1.42). Catalysed by isocitrate dehydrogenase: icd.

[Proline biosynthesis, glutamate => proline (module M00015, complete in this genome)]
Step 1: L-Glutamate => L-Glutamyl 5-phosphate. ATP + L-Glutamate <=> ADP + L-Glutamyl 5-phosphate (R00239, EC 2.7.2.11). Catalysed by glutamate 5-kinase: proB (LPTSP3_g17360).
Step 2: L-Glutamyl 5-phosphate => L-Glutamate 5-semialdehyde. L-Glutamate 5-semialdehyde + Orthophosphate + NADP+ <=> L-Glutamyl 5-phosphate + NADPH + H+ (R03313, EC 1.2.1.41). Catalysed by glutamate-5-semialdehyde dehydrogenase: proA (LPTSP3_g17350).
Step 3: L-Glutamate 5-semialdehyde => (S)-1-Pyrroline-5-carboxylate. L-Glutamate 5-semialdehyde <=> (S)-1-Pyrroline-5-carboxylate + H2O (R03314). Non-enzymatic.
Step 4: (S)-1-Pyrroline-5-carboxylate => L-Proline. L-Proline + NADP+ <=> (S)-1-Pyrroline-5-carboxylate + NADPH + H+ (R01251, EC 1.5.1.2). Catalysed by pyrroline-5-carboxylate reductase: proC (LPTSP3_g12780).

[Arginine biosynthesis, ornithine => arginine (module M00844, complete in this genome)]
Step 1: Carbamoyl phosphate + L-Ornithine => L-Citrulline. Carbamoyl phosphate + L-Ornithine <=> Orthophosphate + L-Citrulline (R01398, EC 2.1.3.3). Catalysed by ornithine carbamoyltransferase: argF (LPTSP3_g25180).
Step 2: L-Citrulline + L-Aspartate => N-(L-Arginino)succinate. ATP + L-Citrulline + L-Aspartate <=> AMP + Diphosphate + N-(L-Arginino)succinate (R01954, EC 6.3.4.5). Catalysed by argininosuccinate synthase: argG (LPTSP3_g00780).
Step 3: N-(L-Arginino)succinate => L-Arginine + Fumarate. N-(L-Arginino)succinate <=> Fumarate + L-Arginine (R01086, EC 4.3.2.1). Catalysed by argininosuccinate lyase: argH (LPTSP3_g19130).

[Cysteine biosynthesis, serine => cysteine (module M00021, complete in this genome)]
Step 1: L-Serine => O-Acetyl-L-serine. L-Serine + Acetyl-CoA <=> O-Acetyl-L-serine + CoA (R00586, EC 2.3.1.30). Catalysed by serine O-acetyltransferase: cysE (LPTSP3_g00330), LPTSP3_g28550.
Step 2: O-Acetyl-L-serine + Hydrogen sulfide => L-Cysteine. O-Acetyl-L-serine + Hydrogen sulfide <=> L-Cysteine + Acetate (R00897, EC 2.5.1.47). Catalysed by cysteine synthase: cysM (LPTSP3_g03290), cysK_1 (LPTSP3_g11170), cysK_2 (LPTSP3_g18890).

[Histidine biosynthesis, PRPP => histidine (module M00026, partly present)]
Step 1: 5-Phospho-alpha-D-ribose 1-diphosphate => 1-(5-Phospho-D-ribosyl)-ATP. 1-(5-Phospho-D-ribosyl)-ATP + Diphosphate <=> ATP + 5-Phospho-alpha-D-ribose 1-diphosphate (R01071, EC 2.4.2.17). Catalysed by ATP phosphoribosyltransferase: hisG (LPTSP3_g08190); ATP phosphoribosyltransferase regulatory subunit: hisZ (LPTSP3_g20210).
Step 2: 1-(5-Phospho-D-ribosyl)-ATP => Phosphoribosyl-AMP. 1-(5-Phospho-D-ribosyl)-ATP + H2O <=> Phosphoribosyl-AMP + Diphosphate (R04035, EC 3.6.1.31). Catalysed by phosphoribosyl-ATP pyrophosphohydrolase: hisE (LPTSP3_g26100).
Step 3: Phosphoribosyl-AMP => 5-(5-Phospho-D-ribosylaminoformimino)-1-(5-phosphoribosyl)-imidazole-4-carboxamide. Phosphoribosyl-AMP + H2O <=> 5-(5-Phospho-D-ribosylaminoformimino)-1-(5-phosphoribosyl)-imidazole-4-carboxamide (R04037, EC 3.5.4.19). Catalysed by phosphoribosyl-AMP cyclohydrolase: LPTSP3_g34510.
Step 4: 5-(5-Phospho-D-ribosylaminoformimino)-1-(5-phosphoribosyl)-imidazole-4-carboxamide <=> N-(5'-Phospho-D-1'-ribulosylformimino)-5-amino-1-(5''-phospho-D-ribosyl)-4-imidazolecarboxamide (R04640, EC 5.3.1.16). Catalysed by phosphoribosylformimino-5-aminoimidazole carboxamide ribotide isomerase: hisA (LPTSP3_g26750).
Step 5: N-(5'-Phospho-D-1'-ribulosylformimino)-5-amino-1-(5''-phospho-D-ribosyl)-4-imidazolecarboxamide => D-erythro-1-(Imidazol-4-yl)glycerol 3-phosphate. N-(5'-Phospho-D-1'-ribulosylformimino)-5-amino-1-(5''-phospho-D-ribosyl)-4-imidazolecarboxamide + L-Glutamine <=> D-erythro-1-(Imidazol-4-yl)glycerol 3-phosphate + 1-(5'-Phosphoribosyl)-5-amino-4-imidazolecarboxamide + L-Glutamate (R04558, EC 4.3.2.10). Catalysed by imidazole glycerol-phosphate synthase subunit HisF: hisF (LPTSP3_g17890); imidazole glycerol-phosphate synthase subunit HisH: hisH (LPTSP3_g26760).
Step 6: D-erythro-1-(Imidazol-4-yl)glycerol 3-phosphate => 3-(Imidazol-4-yl)-2-oxopropyl phosphate. D-erythro-1-(Imidazol-4-yl)glycerol 3-phosphate <=> 3-(Imidazol-4-yl)-2-oxopropyl phosphate + H2O (R03457, EC 4.2.1.19). Catalysed by imidazoleglycerol-phosphate dehydratase: hisB (LPTSP3_g26770).
Step 7: 3-(Imidazol-4-yl)-2-oxopropyl phosphate => L-Histidinol phosphate. L-Histidinol phosphate + 2-Oxoglutarate <=> 3-(Imidazol-4-yl)-2-oxopropyl phosphate + L-Glutamate (R03243, EC 2.6.1.9). Catalysed by histidinol-phosphate aminotransferase: hisC (LPTSP3_g16640).
Step 8: L-Histidinol phosphate => L-Histidinol. Reaction R03013. No gene is listed for this step.
Step 9: L-Histidinol => L-Histidinal. L-Histidinol + NAD+ <=> L-Histidinal + NADH + H+ (R03012, EC 1.1.1.23). Catalysed by histidinol dehydrogenase: hisD (LPTSP3_g16890).
Step 10: L-Histidinal => L-Histidine. L-Histidinal + H2O + NAD+ <=> L-Histidine + NADH + H+ (R01163, EC 1.1.1.23). Catalysed by histidinol dehydrogenase: hisD.

[Methionine biosynthesis, aspartate => homoserine => methionine (module M00017, partly present)]
Step 1: L-Aspartate => 4-Phospho-L-aspartate. Reaction R00480 (lysC), as in step 1 of module M00527.
Step 2: 4-Phospho-L-aspartate => L-Aspartate 4-semialdehyde. Reaction R02291 (asd), as in step 2 of module M00527.
Step 3: L-Aspartate 4-semialdehyde => L-Homoserine. Reaction R01773 (thrA), as in step 3 of module M00018. Alternatively: Reaction R01775 (thrA), as in step 3 of module M00018.
Step 4: L-Homoserine => O-Succinyl-L-homoserine. Succinyl-CoA + L-Homoserine <=> CoA + O-Succinyl-L-homoserine (R01777, EC 2.3.1.46). Catalysed by homoserine O-acetyltransferase/O-succinyltransferase: metX (LPTSP3_g19280).
Step 5: O-Succinyl-L-homoserine => L-Cystathionine. Reaction R03260. No gene is listed for this step.
Step 6: From the product of step 3: L-Homoserine => O-Phospho-L-homoserine. Reaction R01771 (thrB), as in step 4 of module M00018.
Step 7: O-Phospho-L-homoserine => L-Cystathionine. Reaction R13363. No gene is listed for this step.
Step 8: L-Cystathionine => L-Homocysteine. Reaction R01286. No gene is listed for this step.
Step 9: L-Homocysteine => L-Methionine. 5-Methyltetrahydrofolate + L-Homocysteine <=> Tetrahydrofolate + L-Methionine (R00946, EC 2.1.1.13). Catalysed by 5-methyltetrahydrofolate--homocysteine methyltransferase: metH (LPTSP3_g38370).

[Shikimate pathway, phosphoenolpyruvate + erythrose-4P => chorismate (module M00022, partly present)]
Step 1: Phosphoenolpyruvate + D-Erythrose 4-phosphate => 2-Dehydro-3-deoxy-D-arabino-heptonate 7-phosphate. Phosphoenolpyruvate + D-Erythrose 4-phosphate + H2O <=> 2-Dehydro-3-deoxy-D-arabino-heptonate 7-phosphate + Orthophosphate (R01826, EC 2.5.1.54). Catalysed by 3-deoxy-7-phosphoheptulonate synthase: LPTSP3_g02200.
Step 2: 2-Dehydro-3-deoxy-D-arabino-heptonate 7-phosphate => 3-Dehydroquinate. 2-Dehydro-3-deoxy-D-arabino-heptonate 7-phosphate <=> 3-Dehydroquinate + Orthophosphate (R03083, EC 4.2.3.4). Catalysed by 3-dehydroquinate synthase: aroB (LPTSP3_g08270).
Step 3: 3-Dehydroquinate => 3-Dehydroshikimate. 3-Dehydroquinate <=> 3-Dehydroshikimate + H2O (R03084, EC 4.2.1.10). Catalysed by 3-dehydroquinate dehydratase I: aroD (LPTSP3_g35400).
Step 4: 3-Dehydroshikimate => Shikimate. Reaction R02413. No gene is listed for this step.
Step 5: Shikimate => Shikimate 3-phosphate. ATP + Shikimate <=> ADP + Shikimate 3-phosphate (R02412, EC 2.7.1.71). Catalysed by shikimate kinase: aroK (LPTSP3_g37260).
Step 6: Shikimate 3-phosphate => 5-O-(1-Carboxyvinyl)-3-phosphoshikimate. Phosphoenolpyruvate + Shikimate 3-phosphate <=> Orthophosphate + 5-O-(1-Carboxyvinyl)-3-phosphoshikimate (R03460, EC 2.5.1.19). Catalysed by 3-phosphoshikimate 1-carboxyvinyltransferase: aroA (LPTSP3_g08100).
Step 7: 5-O-(1-Carboxyvinyl)-3-phosphoshikimate => Chorismate. 5-O-(1-Carboxyvinyl)-3-phosphoshikimate <=> Chorismate + Orthophosphate (R01714, EC 4.2.3.5). Catalysed by chorismate synthase: aroC (LPTSP3_g35360).

[Tyrosine biosynthesis, chorismate => HPP => tyrosine (module M00025, partly present)]
Step 1: Chorismate <=> Prephenate (R01715, EC 5.4.99.5). Catalysed by chorismate mutase / prephenate dehydratase: pheA (LPTSP3_g24720).
Step 2: Prephenate => 3-(4-Hydroxyphenyl)pyruvate. Prephenate + NAD+ <=> 3-(4-Hydroxyphenyl)pyruvate + CO2 + NADH + H+ (R01728, EC 1.3.1.12). Catalysed by prephenate dehydrogenase: tyrA (LPTSP3_g24710).
Step 3: 3-(4-Hydroxyphenyl)pyruvate => L-Tyrosine. L-Tyrosine + 2-Oxoglutarate <=> 3-(4-Hydroxyphenyl)pyruvate + L-Glutamate (R00734, EC 2.6.1.1, 2.6.1.9). Catalysed by aspartate aminotransferase: LPTSP3_g08710; histidinol-phosphate aminotransferase: hisC.

[Further reactions]
N-Succinyl-2-L-amino-6-oxoheptanedioate => N-Succinyl-LL-2,6-diaminoheptanedioate. N-Succinyl-LL-2,6-diaminoheptanedioate + 2-Oxoglutarate <=> N-Succinyl-2-L-amino-6-oxoheptanedioate + L-Glutamate (R04475, EC 2.6.1.17). Catalysed by acetylornithine/N-succinyldiaminopimelate aminotransferase: argD.
L-Threonine => 2-Oxobutanoate. L-Threonine <=> 2-Oxobutanoate + Ammonia (R00996, EC 4.3.1.19). Catalysed by threonine dehydratase: ilvA (LPTSP3_g19300).
L-Methionine => S-Adenosyl-L-methionine. Orthophosphate + Diphosphate + S-Adenosyl-L-methionine <=> ATP + L-Methionine + H2O (R00177, EC 2.5.1.6). Catalysed by S-adenosylmethionine synthetase: metK (LPTSP3_g05010).
S-Adenosyl-L-homocysteine => S-Ribosyl-L-homocysteine. S-Adenosyl-L-homocysteine + H2O <=> S-Ribosyl-L-homocysteine + Adenine (R00194, EC 3.2.2.9). Catalysed by adenosylhomocysteine nucleosidase: LPTSP3_g02900.
D-Fructose 6-phosphate <=> D-Fructose 1,6-bisphosphate. ATP + D-Fructose 6-phosphate <=> ADP + D-Fructose 1,6-bisphosphate (R00756, EC 2.7.1.11). Catalysed by 6-phosphofructokinase 1: pfkA (LPTSP3_g38340).
D-Fructose 1,6-bisphosphate <=> D-Glyceraldehyde 3-phosphate. D-Fructose 1,6-bisphosphate <=> Glycerone phosphate + D-Glyceraldehyde 3-phosphate (R01068, EC 4.1.2.13). Catalysed by fructose-bisphosphate aldolase, class I: fda (LPTSP3_g13740).
Prephenate => Phenylpyruvate. Prephenate <=> Phenylpyruvate + H2O + CO2 (R01373, EC 4.2.1.51). Catalysed by chorismate mutase / prephenate dehydratase: pheA.
Phenylpyruvate => L-Phenylalanine. L-Phenylalanine + 2-Oxoglutarate <=> Phenylpyruvate + L-Glutamate (R00694, EC 2.6.1.1, 2.6.1.9). Catalysed by aspartate aminotransferase: LPTSP3_g08710; histidinol-phosphate aminotransferase: hisC.
L-Arogenate => L-Phenylalanine. L-Arogenate <=> L-Phenylalanine + H2O + CO2 (R00691, EC 4.2.1.51). Catalysed by chorismate mutase / prephenate dehydratase: pheA.
D-Ribose 5-phosphate => 5-Phospho-alpha-D-ribose 1-diphosphate. ATP + D-Ribose 5-phosphate <=> AMP + 5-Phospho-alpha-D-ribose 1-diphosphate (R01049, EC 2.7.6.1). Catalysed by ribose-phosphate pyrophosphokinase: prs (LPTSP3_g01890).
3-Methyl-2-oxobutanoic acid => alpha-Isopropylmalate. alpha-Isopropylmalate + CoA <=> Acetyl-CoA + 3-Methyl-2-oxobutanoic acid + H2O (R01213, EC 2.3.3.13). Catalysed by 2-isopropylmalate synthase: leuA_1 (LPTSP3_g10480), leuA_3 (LPTSP3_g16650).
alpha-Isopropylmalate => (2R,3S)-3-Isopropylmalate. (2R,3S)-3-Isopropylmalate <=> alpha-Isopropylmalate (R10170, EC 4.2.1.33). Catalysed by 3-isopropylmalate/(R)-2-methylmalate dehydratase large subunit: leuC_1, leuC_2; 3-isopropylmalate/(R)-2-methylmalate dehydratase small subunit: leuD_1, leuD_2.
(2R,3S)-3-Isopropylmalate => 4-Methyl-2-oxopentanoate. (2R,3S)-3-Isopropylmalate + NAD+ <=> 4-Methyl-2-oxopentanoate + CO2 + NADH + H+ (R10052, EC 1.1.1.85). Catalysed by 3-isopropylmalate dehydrogenase: leuB.
L-Aspartate <=> Oxaloacetate. L-Aspartate + 2-Oxoglutarate <=> Oxaloacetate + L-Glutamate (R00355, EC 2.6.1.1). Catalysed by aspartate aminotransferase: LPTSP3_g08710.
L-Glutamate => L-Glutamine. ATP + L-Glutamate + Ammonia <=> ADP + Orthophosphate + L-Glutamine (R00253, EC 6.3.1.2). Catalysed by glutamine synthetase: glnA (LPTSP3_g13660).
L-Glutamine => L-Glutamate. 2 L-Glutamate + NADP+ <=> L-Glutamine + 2-Oxoglutarate + NADPH + H+ (R00114, EC 1.4.1.13). Catalysed by glutamate synthase (NADPH) large chain: gltB (LPTSP3_g37220); glutamate synthase (NADPH) small chain: gltD (LPTSP3_g37210).
Glycine <=> L-Serine. 5,10-Methylenetetrahydrofolate + Glycine + H2O <=> Tetrahydrofolate + L-Serine (R00945, EC 2.1.2.1). Catalysed by glycine hydroxymethyltransferase: glyA (LPTSP3_g09930).
L-Serine => Pyruvate. L-Serine <=> Pyruvate + Ammonia (R00220, EC 4.3.1.19). Catalysed by threonine dehydratase: ilvA.
(S)-1-Pyrroline-5-carboxylate => L-Proline. L-Proline + NAD+ <=> (S)-1-Pyrroline-5-carboxylate + NADH + H+ (R01248, EC 1.5.1.2). Catalysed by pyrroline-5-carboxylate reductase: proC.
O-Phospho-L-serine => L-Cysteine. O-Phospho-L-serine + Hydrogen sulfide <=> L-Cysteine + Orthophosphate (R07274, EC 2.5.1.47). Catalysed by cysteine synthase: cysM, cysK_1, cysK_2.
L-Histidinol => L-Histidine. L-Histidinol + 2 NAD+ + H2O <=> L-Histidine + 2 NADH + 2 H+ (R01158, EC 1.1.1.23). Catalysed by histidinol dehydrogenase: hisD.
L-Leucine <=> 4-Methyl-2-oxopentanoate. L-Leucine + 2-Oxoglutarate <=> 4-Methyl-2-oxopentanoate + L-Glutamate (R01090, EC 2.6.1.42). Catalysed by branched-chain amino acid aminotransferase: ilvE.

[Modules complete in this genome]
Lysine biosynthesis, DAP aminotransferase pathway, aspartate => lysine (M00527)
Valine/isoleucine biosynthesis, pyruvate => valine / 2-oxobutanoate => isoleucine (M00019)
Serine biosynthesis, glycerate-3P => serine (M00020)
Cysteine biosynthesis, serine => cysteine (M00021)
Tryptophan biosynthesis, chorismate => tryptophan (M00023)
Ornithine biosynthesis, glutamate => ornithine (M00028)
Citrate cycle, first carbon oxidation, oxaloacetate => 2-oxoglutarate (M00010)
Glycolysis, core module involving three-carbon compounds (M00002)
PRPP biosynthesis, ribose-5P => PRPP (M00005)
Pentose phosphate pathway, non-oxidative phase, fructose-6P => ribose-5P (M00007)
Proline biosynthesis, glutamate => proline (M00015)
Threonine biosynthesis, aspartate => homoserine => threonine (M00018)
Isoleucine biosynthesis, pyruvate => 2-oxobutanoate (M00535)
Isoleucine biosynthesis, threonine => 2-oxobutanoate => isoleucine (M00570)
Leucine biosynthesis, 2-oxoisovalerate => 2-oxoisocaproate (M00432)
Arginine biosynthesis, ornithine => arginine (M00844)
